One subsystem of Lactobacillus rhamnosus strain Lrh39 (Tjmoutinho/Lactobacillus), a genome-scale metabolic model of Lacticaseibacillus rhamnosus: 3 reactions and 6 genes.
The model file names no subsystems; reactions are grouped by the subsystem or pathway that their identifiers have in BiGG, VMH, KEGG or MetaCyc, so a group may be only a fragment of its pathway.

1. ATP:D-fructose-6-phosphate 1-phosphotransferase, EC 2.7.1.11
   ATP + D-fructose-6-phosphate <-> ADP + H+ + D-fructose-1,6-bisphosphate  (cytosol)
   Genes: 47715_._278_._peg_._1320 or 47715_._278_._peg_._251

2. D-Fructose-1,6-bisphosphate 1-phosphohydrolase, EC 3.1.3.11
   H2O + D-fructose-1,6-bisphosphate -> Phosphate + D-fructose-6-phosphate  (cytosol)
   Genes: 47715_._278_._peg_._112 or 47715_._278_._peg_._250

3. D-fructose-1,6-bisphosphate D-glyceraldehyde-3-phosphate-lyase (glycerone-phosphate-forming), EC 4.1.2.13
   D-fructose-1,6-bisphosphate <-> Glycerone-phosphate + Glyceraldehyde3-phosphate  (cytosol)
   Genes: 47715_._278_._peg_._2435 or 47715_._278_._peg_._571

Subsystem: Methane metabolism